N-Glycan biosynthesis in an organism or community that the file does not name
Subsystem of complete metabolite info (LewisLabUCSD/celegans_reconciliation), a genome-scale metabolic model of an organism or community that the file does not name. It holds 33 reactions and 36 genes.

1. UDP-GlcNAc:dolichyl-pyrophosphoryl-GlcNAc GlcNAc transferase (RC05970)
   L-Tyrosine [nucleus] + NADP+ [cytosol] -> Guanine [mitochondrion] + UDP-N-acetyl-D-glucosamine [cytosol] + N,N'-Diacetylchitobiosyldiphosphodolichol [cytosol]
   Genes: hpo-16 or hpo-17

2. chitobiosyldiphosphodolichol beta-mannosyltransferase (RC05972)
   gdpg [cytosol] + N,N'-Diacetylchitobiosyldiphosphodolichol [cytosol] -> Guanine [mitochondrion] + gcynala [cytosol] + Beta-1,4-mannose-N-acetylglucosamine [extracellular space]
   Genes: T26A5.4

3. GDPmannose:dolichyl-phosphate O-beta-D-mannosyltransferase (RC01009)
   gdpg + Dolichyl phosphate D mannose C21H38O9P <-> gcynala + dolichol_gr  (cytosol)
   Genes: dpm-1 or dpm-3

4. dolichyl-phosphate-mannose-glycolipid alpha-mannosyltransferase (5man to 6man) (RC06258)
   dolichol_gr [cytosol] + m2mn [cytosol] -> Guanine [mitochondrion] + Dolichyl phosphate D mannose C21H38O9P [cytosol] + m3gacpail [cytosol]
   Genes: K09E4.2

5. UDP-N-acetyl-D-glucosamine:dolichyl-phosphate N-acetyl-D-glucosamine phosphotransferase (RC05969)
   L-Tyrosine [nucleus] + Dolichyl phosphate D mannose C21H38O9P [cytosol] <-> UDP-D-glucuronate [cytosol] + NADP+ [cytosol]
   Genes: T08D2.2 or Y60A3A.14

6. UDPglucose:dolichyl-phosphate beta-D-glucosyltransferase (RC01005)
   Dolichyl phosphate D mannose C21H38O9P [cytosol] + UDP C9H11N2O12P2 [mitochondrion] -> UDP-N-acetyl-D-glucosamine [cytosol] + PP-Dol(-a1)GlcNAc(4-b1)GlcNAc(4-b1)Man(3-a1)Man [mitochondrion]
   Genes: H43I07.3

7. dolichyl-P-Glc:Man9GlcNAc2-PP-dolichol alpha-1,3-glucosyltransferase (RC06262)
   (alpha-D-mannosyl)6-beta-D-mannosyl-diacetylchitobiosyl-L-asparagine (protein) [cytosol] + PP-Dol(-a1)GlcNAc(4-b1)GlcNAc(4-b1)Man(3-a1)Man [mitochondrion] -> Guanine [mitochondrion] + Dolichyl phosphate D mannose C21H38O9P [cytosol] + (alpha-D-Glucosyl)-(alpha-D-mannosyl)8-beta-D-mannosyl-diacetylchitobiosyl-L-asparagine (protein) [cytosol]
   Genes: C08B11.8

8. Dolichyl-diphosphate:polyphosphate phosphotransferase (RC02186)
   phenanthrene [cytosol] + docoscrn [mitochondrion] <-> polypeptide [cytosol] + Dolichyl phosphate D mannose C21H38O9P [cytosol]
   Genes: unknown gene

9. dolichyl-P-Glc:Glc1Man9GlcNAc2-PP-dolichol alpha-1,3-glucosyltransferase (RC06263)
   PP-Dol(-a1)GlcNAc(4-b1)GlcNAc(4-b1)Man(3-a1)Man [mitochondrion] + (alpha-D-Glucosyl)-(alpha-D-mannosyl)8-beta-D-mannosyl-diacetylchitobiosyl-L-asparagine (protein) [cytosol] -> Guanine [mitochondrion] + Dolichyl phosphate D mannose C21H38O9P [cytosol] + (alpha-D-Glucosyl)2-(alpha-D-mannosyl)8-beta-D-mannosyl-diacetylchitobiosyl-L-asparagine (protein) [cytosol]
   Genes: C08H9.3

10. dolichyl-P-Glc:Glc2Man9GlcNAc2-PP-dolichol alpha-1,2-glucosyltransferase (RC06264)
   PP-Dol(-a1)GlcNAc(4-b1)GlcNAc(4-b1)Man(3-a1)Man [mitochondrion] + (alpha-D-Glucosyl)2-(alpha-D-mannosyl)8-beta-D-mannosyl-diacetylchitobiosyl-L-asparagine (protein) [cytosol] -> Guanine [mitochondrion] + Dolichyl phosphate D mannose C21H38O9P [cytosol] + (alpha-D-Glucosyl)3-(alpha-D-mannosyl)8-beta-D-mannosyl-diacetylchitobiosyl-L-asparagine (protein) [cytosol]
   Genes: tag-179

11. dolichyl-diphosphooligosaccharide-protein glycotransferase (RC05976)
   (alpha-D-Glucosyl)3-(alpha-D-mannosyl)8-beta-D-mannosyl-diacetylchitobiosyl-L-asparagine (protein) [cytosol] + L-Asparaginyl-tRNA(Asn) [mitochondrion] -> Guanine [mitochondrion] + g2madph [cytosol] + docoscrn [mitochondrion]
   Genes: stt-3

12. mannosyl-oligosaccharide glucosidase (RC05979)
   h_i [cytosol] + g2madph [cytosol] -> Beta D Glucose 1 phosphate C6H11O9P [cytosol] + D-Glucose [mitochondrion]
   Genes: mogs-1

13. glucan 1,3-alpha-glucosidase (acting on g2m8masn) (RC05980)
   h_i [cytosol] + Beta D Glucose 1 phosphate C6H11O9P [cytosol] -> Fumarate [nucleus] + D-Glucose [mitochondrion]
   Genes: aagr-3 or aagr-4

14. glucan 1,3-alpha-glucosidase (acting on g1m8masn) (RC05981)
   h_i [cytosol] + Fumarate [nucleus] -> m5nag2dp [cytosol] + D-Glucose [mitochondrion]
   Genes: aagr-3 or aagr-4

15. mannosyl-oligosaccharide 1,2-alpha-mannosidase (RC05982)
   4 h_i + m5nag2dp -> Asn(-b1)GlcNAc(4-b1)GlcNAc(4-b1)Man[(6-a1)Man](3-a1)Man + 4 maltr  (cytosol)
   Genes: mans-1 or mans-2 or mans-3 or mans-4

16. alpha-1,3-mannosyl-glycoprotein 2-beta-N-acetylglucosaminyltransferase (RC05983)
   Asn(-b1)GlcNAc(4-b1)GlcNAc(4-b1)Man[(6-a1)Man](3-a1)Man [cytosol] + L-Tyrosine [nucleus] -> Guanine [mitochondrion] + UDP-N-acetyl-D-glucosamine [cytosol] + Nicotinate D-ribonucleoside [cytosol]
   Genes: gly-12 or gly-13 or gly-14

17. mannosyl-oligosaccharide 1,3-1,6-alpha-mannosidase (acting on nm4masn) (RCC0038)
   h_i + Nicotinate D-ribonucleoside -> maltr + nhoxmox  (cytosol)
   Genes: aman-2

18. mannosyl-oligosaccharide 1,3-1,6-alpha-mannosidase (acting on nm3masn) (RCC0039)
   h_i [cytosol] + nhoxmox [cytosol] -> maltr [cytosol] + Ammonium [mitochondrion]
   Genes: aman-2

19. beta-N-acetylglucosaminidase (acting on nm3masn) (RCC0040)
   h_i + nhoxmox -> N-Acetyl-D-glucosamine + m2emgacpail  (cytosol)
   Genes: hex-2 or hex-3 or hex-4 or hex-5

20. dolichyl-phosphate-mannose-glycolipid alpha-mannosyltransferase (6man to 7man) (RC06259)
   dolichol_gr [cytosol] + m3gacpail [cytosol] -> Guanine [mitochondrion] + Dolichyl phosphate D mannose C21H38O9P [cytosol] + (alpha-D-Mannosyl)4-beta-D-mannosyl-diacetylchitobiosyldiphosphodolichol [cytosol]
   Genes: C14A4.3

21. dolichyl-phosphate-mannose-glycolipid alpha-mannosyltransferase (7man to 8man) (RC06260)
   dolichol_gr [cytosol] + (alpha-D-Mannosyl)4-beta-D-mannosyl-diacetylchitobiosyldiphosphodolichol [cytosol] -> Guanine [mitochondrion] + Dolichyl phosphate D mannose C21H38O9P [cytosol] + (alpha-D-mannosyl)5-beta-D-mannosyl-diacetylchitobiosyl-L-asparagine (protein) [cytosol]
   Genes: ZC513.5

22. dolichyl-phosphate-mannose-glycolipid alpha-mannosyltransferase (8man to 9man) (RC06261)
   dolichol_gr [cytosol] + (alpha-D-mannosyl)5-beta-D-mannosyl-diacetylchitobiosyl-L-asparagine (protein) [cytosol] -> Guanine [mitochondrion] + Dolichyl phosphate D mannose C21H38O9P [cytosol] + (alpha-D-mannosyl)6-beta-D-mannosyl-diacetylchitobiosyl-L-asparagine (protein) [cytosol]
   Genes: C14A4.3

23. GDP-mannose:glycolipid 3-alpha-D-mannosyltransferase (RC05973)
   gdpg [cytosol] + Beta-1,4-mannose-N-acetylglucosamine [extracellular space] -> L-Lysine [mitochondrion] + Guanine [mitochondrion] + gcynala [cytosol]
   Genes: F09E5.2

24. GDP-D-mannose:D-Man-alpha-(1->3)-D-Man-beta-(1->4)-D-GlcNAc-beta-(1->4)-D-GlcNAc-diphosphodolichol alpha-6-mannosyltransferase (RC06238)
   L-Lysine [mitochondrion] + gdpg [cytosol] -> Guanine [mitochondrion] + gcynala [cytosol] + M LPAREN em RPAREN 3gacpail prot hs r [cytosol]
   Genes: F09E5.2

25. GDP-mannose:glycolipid 1,2-alpha-D-mannosyltransferase; GDP-mannose:glycolipid 1,2-alpha-D-mannosyltransferase (RCC0037)
   2 gdpg [cytosol] + M LPAREN em RPAREN 3gacpail prot hs r [cytosol] -> 2 Guanine [mitochondrion] + 2 gcynala [cytosol] + m2mn [cytosol]
   Genes: B0361.8

26. alpha-1,6-mannosyl-glycoprotein 2-beta-N-acetylglucosaminyltransferase (RC05985)
   L-Tyrosine [nucleus] + Ammonium [mitochondrion] -> Guanine [mitochondrion] + UDP-N-acetyl-D-glucosamine [cytosol] + Malonate semialdehyde [nucleus]
   Genes: gly-20

27. glycoprotein 6-alpha-L-fucosyltransferase (acting on n2m2masn) (RC05988)
   GDP-4-dehydro-6-deoxy-D-mannose [nucleus] + Malonate semialdehyde [nucleus] -> Guanine [mitochondrion] + gcynala [cytosol] + FMN C17H19N4O9P [mitochondrion]
   Genes: fut-8

28. UDP-galactose:N-acetyl-beta-D-glucosaminylglycopeptide beta-1,4-galactosyltransferase (RC05989)
   2 udp4k6dg [cytosol] + FMN C17H19N4O9P [mitochondrion] -> 2 Guanine [mitochondrion] + 2 UDP-N-acetyl-D-glucosamine [cytosol] + k [extracellular space]
   Genes: bre-4

29. l2fn2m2masn demand (DMN0083)
   k ->  (extracellular space)
   Genes: NA

30. beta-N-acetylglucosaminidase (acting on nm2masn) (RCC0041)
   h_i [cytosol] + Ammonium [mitochondrion] -> N-Acetyl-D-glucosamine [cytosol] + Mannosyl-3-(phosphoethanolaminyl-mannosyl)-glucosaminyl-acylphosphatidylinositol (M4A) [cytosol]
   Genes: hex-2 or hex-3 or hex-4 or hex-5

31. glycoprotein 6-alpha-L-fucosyltransferase (acting on nm2masn) (RC09319)
   GDP-4-dehydro-6-deoxy-D-mannose [nucleus] + Ammonium [mitochondrion] -> Guanine [mitochondrion] + gcynala [cytosol] + N4-{N-Acetyl-beta-D-glucosaminyl-(1,2)-alpha-D-mannosyl-(1,3)-[N-acetyl-beta-D-glucosaminyl-(1,2)-alpha-D-mannosyl-(1,6)]-beta-D-mannosyl-(1,4)-N-acetyl-beta-D-glucosaminyl-(1,4)-[alpha-L-fucosyl-(1,6)]-N-acetyl-beta-D-glucosaminyl}asparagine [cytosol]
   Genes: fut-8

32. beta-N-acetylglucosaminidase (acting on fnm2masn) (RCC0042)
   h_i [cytosol] + N4-{N-Acetyl-beta-D-glucosaminyl-(1,2)-alpha-D-mannosyl-(1,3)-[N-acetyl-beta-D-glucosaminyl-(1,2)-alpha-D-mannosyl-(1,6)]-beta-D-mannosyl-(1,4)-N-acetyl-beta-D-glucosaminyl-(1,4)-[alpha-L-fucosyl-(1,6)]-N-acetyl-beta-D-glucosaminyl}asparagine [cytosol] -> N-Acetyl-D-glucosamine [cytosol] + Ferricytochrome c [mitochondrion]
   Genes: hex-2 or hex-3 or hex-4 or hex-5

33. synthesis of peptide with asparagine (RCC0136)
   L-Asparagine [nucleus] -> L-Asparaginyl-tRNA(Asn) [mitochondrion]
   Genes: NA